One subsystem of AGORA2 Escherichia coli KTE167, a genome-scale metabolic model of Escherichia coli KTE167, version 2.01: 182 reactions and 4 genes.

1. 1-hydroxy S-ibuprofen beta-glucuronidase
   1-hydroxy S-ibuprofen-glucuronide + Water => 1-hydroxy S-ibuprofen + D-glucuronate + proton  (cytosol)
   Genes: 1169398.3.1486_56.peg

2. 1-OH-midazolam-glucuronide beta-glucuronidase
   1-OH-midazolam-glucuronide + Water => 1-OH-midazolam + D-glucuronate  (cytosol)
   Genes: 1169398.3.1486_56.peg

3. 2-hydroxy-atorvastatin-acyl-glucuronide beta-glucuronidase
   2-hydroxy-atorvastatin-acyl-glucuronide + Water => 2-hydroxy-atorvastatin-acid / ortho-hydroxy-atorvastatin acid + D-glucuronate + proton  (cytosol)
   Genes: 1169398.3.1486_56.peg

4. 2-hydroxy-atorvastatin-lactone-glucuronide beta-glucuronidase
   2-hydroxy-atorvastatin-lactone-glucuronide + Water => 2-hydroxy-atorvastatin-lactone / ortho-hydroxy-atorvastatin lactone + D-glucuronate  (cytosol)
   Genes: 1169398.3.1486_56.peg

5. 2-hydroxy-S-ibuprofen beta-glucuronidase
   2-hydroxy S-ibuprofen-glucuronide + Water => 2-hydroxy-S-ibuprofen + D-glucuronate + proton  (cytosol)
   Genes: 1169398.3.1486_56.peg

6. 2-Hydroxy Carbamazepine Glucuronide beta-glucuronidase
   2-Hydroxy Carbamazepine Glucuronide + Water => 2-Hydroxycarbamazepine + D-glucuronate  (cytosol)
   Genes: 1169398.3.1486_56.peg

7. 2-Hydroxymetronidazole Glucuronide beta-glucuronidase
   2-Hydroxymetronidazole Glucuronide + Water => 2-Hydroxymetronidazole + D-glucuronate  (cytosol)
   Genes: 1169398.3.1486_56.peg

8. 3-hydroxy S-ibuprofen beta-glucuronidase
   3-hydroxy S-ibuprofen-glucuronide + Water => 3-hydroxy S-ibuprofen + D-glucuronate + proton  (cytosol)
   Genes: 1169398.3.1486_56.peg

9. 3-Hydroxy Carbamazepine Glucuronide beta-glucuronidase
   3-Hydroxy Carbamazepine Glucuronide + Water => 3-Hydroxycarbamazepine + D-glucuronate  (cytosol)
   Genes: 1169398.3.1486_56.peg

10. 3-Hydroxydesloratadine Glucuronide beta-glucuronidase
   3-Hydroxydesloratadine Glucuronide + Water => 3-Hydroxydesloratadine + D-glucuronate  (cytosol)
   Genes: 1169398.3.1486_56.peg

11. 3-Hydroxy N-Desethylamiodarone Glucuronide (3-Hydroxy_MDEA_Glc) (M15) beta-glucuronidase
   3-Hydroxy N-Desethylamiodarone Glucuronide (3-Hydroxy_MDEA_Glc) (M15) + Water => 3-Hydroxy N-Desethylamiodarone (3-Hydroxy_MDEA) (M8) + D-glucuronate  (cytosol)
   Genes: 1169398.3.1486_56.peg

12. 3-Hydroxymorphinan O-Glucuronide beta-glucuronidase
   3-Hydroxymorphinan O-Glucuronide + Water => 3-Hydroxymorphinan + D-glucuronate  (cytosol)
   Genes: 1169398.3.1486_56.peg

13. 4-Dehydroxytempol 1-O-Glucuronide beta-glucuronidase
   4-Dehydroxytempol 1-O-Glucuronide + Water => 4-Dehydroxytempol + D-glucuronate + proton  (cytosol)
   Genes: 1169398.3.1486_56.peg

14. 4-OH-midazolam-glucuronide beta-glucuronidase
   4-OH-midazolam-glucuronide + Water => 4-OH-midazolam + D-glucuronate  (cytosol)
   Genes: 1169398.3.1486_56.peg

15. 4-Hydroxydiclofenac Glucuronide beta-glucuronidase
   4-Hydroxydiclofenac Glucuronide + Water => 4-Hydroxydiclofenac + D-glucuronate + proton  (cytosol)
   Genes: 1169398.3.1486_56.peg

16. 4-Hydroxybenzyl Ketoprofen Glucuronide beta-glucuronidase
   4-Hydroxybenzyl Ketoprofen Glucuronide + Water => 4-Hydroxybenzyl Ketoprofen + D-glucuronate + proton  (cytosol)
   Genes: 1169398.3.1486_56.peg

17. 4-Hydroxy Levamisole Glucuronide beta-glucuronidase
   4-Hydroxy Levamisole Glucuronide + Water => 4-Hydroxy Levamisole (M1) + D-glucuronate  (cytosol)
   Genes: 1169398.3.1486_56.peg

18. 4-Hydroxymethamphetamine Glucuronide beta-glucuronidase
   4-Hydroxymethamphetamine Glucuronide + Water => 4-Hydroxymethamphetamine + D-glucuronate + proton  (cytosol)
   Genes: 1169398.3.1486_56.peg

19. 4-Hydroxypropranolol Glucuronide beta-glucuronidase
   4-Hydroxypropranolol Glucuronide + Water => 4-Hydroxypropanolol + D-glucuronate  (cytosol)
   Genes: 1169398.3.1486_56.peg

20. 4-Hydroxy Triazolam Glucuronide beta-glucuronidase
   4-Hydroxy Triazolam Glucuronide + Water => 4-Hydroxytriazolam + D-glucuronate  (cytosol)
   Genes: 1169398.3.1486_56.peg

21. 4-Hydroxyvoriconazole Glucuronide beta-glucuronidase
   4-Hydroxyvoriconazole Glucuronide + Water => 4-Hydroxyvoriconazole + D-glucuronate + proton  (cytosol)
   Genes: 1169398.3.1486_56.peg

22. Dihydrouracil Dehydrogenase (NADP) (5,6-dihydro-fluorouracil)
   5,6-Dihydro-5-fluorouracil + Nicotinamide adenine dinucleotide phosphate <=> 5-Fluorouracil + proton + Nicotinamide adenine dinucleotide phosphate - reduced  (cytosol)
   Genes: 1169398.3.2127_36.peg

23. 5-hydroxy-fluvastatin-glucuronide beta-glucuronidase
   5-hydroxy-fluvastatin-glucuronide + Water => 5-hydroxy-fluvastatin + D-glucuronate  (cytosol)
   Genes: 1169398.3.1486_56.peg

24. 5-Hydroxy-Sulfapyridine-O-Glucuronide beta-glucuronidase
   5-Hydroxy-Sulfapyridine-O-Glucuronide + Water => 5-Hydroxy-Sulfapyridine + D-glucuronate + proton  (cytosol)
   Genes: 1169398.3.1486_56.peg

25. 6-beta-OH-gliclazide-glucuronide beta-glucuronidase
   6-beta-OH-gliclazide-glucuronide + Water => 6-beta-OH-gliclazide + D-glucuronate  (cytosol)
   Genes: 1169398.3.1486_56.peg

26. 6-hydroxy-fluvastatin-glucuronide beta-glucuronidase
   6-hydroxy-fluvastatin-glucuronide + Water => 6-hydroxy-fluvastatin + D-glucuronate  (cytosol)
   Genes: 1169398.3.1486_56.peg

27. 7-beta-OH-gliclazide beta-glucuronidase
   7-beta-OH-gliclazide-glucuronide + Water => 7-beta-OH-gliclazide + D-glucuronate  (cytosol)
   Genes: 1169398.3.1486_56.peg

28. 7-hydroxy-Efavirenz Glucuronide beta-glucuronidase
   7-hydroxy-Efavirenz Glucuronide + Water => 7-hydroxy-Efavirenz + D-glucuronate + proton  (cytosol)
   Genes: 1169398.3.1486_56.peg

29. 8 14-Dihydroxyefavirenz Glucuronide beta-glucuronidase
   8,14-Dihydroxyefavirenz Glucuronide + Water => 8,14-Dihydroxyefavirenz + D-glucuronate + proton  (cytosol)
   Genes: 1169398.3.1486_56.peg

30. 8-hydroxy-Efavirenz Glucuronide beta-glucuronidase
   8-hydroxy-Efavirenz Glucuronide + Water => 8-hydroxy-Efavirenz + D-glucuronate + proton  (cytosol)
   Genes: 1169398.3.1486_56.peg

31. 5-aminosalicylic acid acetylation
   5-Aminosalicylic Acid (Mesalamine) + Acetyl-CoA => N-Acetyl-5-Aminosalicylic Acid + Coenzyme A  (cytosol)
   Genes: 1169398.3.1325_48.peg

32. Acetaminophen glucuronide beta-glucuronidase
   Acetaminophen glucuronide + Water => acetaminophen/ paracetamol + D-glucuronate  (cytosol)
   Genes: 1169398.3.1486_56.peg

33. Acetaminophen Glucuronide beta-glucuronidase
   Acetaminophen Glucuronide + Water => acetaminophen/ paracetamol + D-glucuronate  (cytosol)
   Genes: 1169398.3.1486_56.peg

34. Acetyl 4-Aminobenzoylglycine Glucuronide beta-glucuronidase
   Acetyl 4-Aminobenzoylglycine Glucuronide + Water => Acetyl 4-Aminobenzoylglycine + D-glucuronate  (cytosol)
   Genes: 1169398.3.1486_56.peg

35. Glycerone Phosphate Phosphohydrolase (Fostamatinib), periplasmatic
   O2 [periplasm] + R788 (Fostamatinib) [periplasm] => Carbon dioxide [periplasm] + proton [cytosol] + hydrogenphosphate [cytosol] + R406 [periplasm]

36. 4-Hydroxyalprazolam Glucuronide beta-glucuronidase
   4-Hydroxyalprazolam Glucuronide + Water => 4-Hydroxyalprazolam + D-glucuronate  (cytosol)
   Genes: 1169398.3.1486_56.peg

37. Alpha-Hydroxyalprazolam Glucuronide beta-glucuronidase
   Alpha-Hydroxyalprazolam Glucuronide + Water => Alpha-Hydroxyalprazolam + D-glucuronate  (cytosol)
   Genes: 1169398.3.1486_56.peg

38. Desmethylalfentanil Glucuronide (AM14 Glucuronide) beta-glucuronidase
   Desmethylalfentanil Glucuronide (AM14 Glucuronide) + Water => Desmethylalfentanil (AM14) + D-glucuronate + proton  (cytosol)
   Genes: 1169398.3.1486_56.peg

39. AM1c-glucuronide (cyclosporine) beta-glucuronidase
   AM1c-glucuronide (cyclosporine) + Water => AM1c (cyclosporine) + D-glucuronate  (cytosol)
   Genes: 1169398.3.1486_56.peg

40. N-(4-Hydroxyphenyl)Propanamide Glucuronide (AM5 Glucuronide) beta-glucuronidase
   N-(4-Hydroxyphenyl)Propanamide Glucuronide (AM5 Glucuronide) + Water => N-(4-Hydroxyphenyl)Propanamide (AM5) + D-glucuronate + proton  (cytosol)
   Genes: 1169398.3.1486_56.peg

41. Desmethylnoralfentanil Glucuronide (AM6 Glucuronide) beta-glucuronidase
   Desmethylnoralfentanil Glucuronide (AM6 Glucuronide) + Water => Desmethylnoralfentanil (AM6) + D-glucuronate + proton  (cytosol)
   Genes: 1169398.3.1486_56.peg

42. Carboxylamiodarone Glucuronide (M19) beta-glucuronidase
   Carboxylamiodarone Glucuronide (M19) + Water => Carboxylamiodarone (M12) + D-glucuronate + proton  (cytosol)
   Genes: 1169398.3.1486_56.peg

43. Amiodarone Glucuronide (M16) beta-glucuronidase
   Amiodarone Glucuronide (M16) + Water => Amiodarone + D-glucuronate + proton  (cytosol)
   Genes: 1169398.3.1486_56.peg

44. Amantadine M6 Glucuronide beta-glucuronidase
   Amantadine M6 Glucuronide + Water => Oxidation Product Of M3 M6 + D-glucuronate  (cytosol)
   Genes: 1169398.3.1486_56.peg

45. 4-Aminobenzoylglycine Glucuronide beta-glucuronidase
   4-Aminobenzoylglycine Glucuronide + Water => 4-Aminobenzoylglycine + D-glucuronate  (cytosol)
   Genes: 1169398.3.1486_56.peg

46. atorvastatin-acyl-glucuronide / G2 beta-glucuronidase
   atorvastatin-acyl-glucuronide / G2 => atorvastatin-lactone + D-glucuronate  (cytosol)
   Genes: 1169398.3.1486_56.peg

47. atorvastatin-ether-glucuronide -G1 beta-glucuronidase
   atorvastatin-ether-glucuronide -G1 + 2 Water => atorvastatin-acid + 2 D-glucuronate  (cytosol)
   Genes: 1169398.3.1486_56.peg

48. atorvastatin-lactone-ether-glucuronide / G3 beta-glucuronidase
   atorvastatin-lactone-ether-glucuronide / G3 + Water => atorvastatin-lactone + D-glucuronate  (cytosol)
   Genes: 1169398.3.1486_56.peg

49. Bis-(P-Hydroxy-Phenyl)-Pyridyl-2-Methane Glucuronide beta-glucuronidase
   Bis-(P-Hydroxy-Phenyl)-Pyridyl-2-Methane Glucuronide + Water => (Bis-(P-Hydroxyphenyl)-Pyridyl-2-Methane + D-glucuronate + proton  (cytosol)
   Genes: 1169398.3.1486_56.peg

50. BILR M10 beta-glucuronidase
   BILR M10 + Water => BILR 355 + D-glucuronate + proton  (cytosol)
   Genes: 1169398.3.1486_56.peg

51. BILR M12 beta-glucuronidase
   BILR M12 + Water => BILR M7 + D-glucuronate + proton  (cytosol)
   Genes: 1169398.3.1486_56.peg

52. BILR M15 beta-glucuronidase
   BILR M15 + Water => BILR M14 + D-glucuronate + proton  (cytosol)
   Genes: 1169398.3.1486_56.peg

53. BILR M16 beta-glucuronidase
   BILR M16 + Water => BILR 355 + D-glucuronate + proton  (cytosol)
   Genes: 1169398.3.1486_56.peg

54. Bosentan Glucuronide beta-glucuronidase
   Bosentan Glucuronide + Water => Bosentan + D-glucuronate + proton  (cytosol)
   Genes: 1169398.3.1486_56.peg

55. Benzoic Acid Glucuronide beta-glucuronidase
   Benzoic Acid Glucuronide + Water => benzoate + D-glucuronate + proton  (cytosol)
   Genes: 1169398.3.1486_56.peg

56. S-carboxy ibuprofen beta-glucuronidase
   S-carboxy ibuprofen glucuronide + Water => S-carboxy ibuprofen + D-glucuronate + proton  (cytosol)
   Genes: 1169398.3.1486_56.peg

57. Carbamazepine Glucuronide beta-glucuronidase
   Carbamazepine Glucuronide + Water => Carbamazepine + D-glucuronate  (cytosol)
   Genes: 1169398.3.1486_56.peg

58. Cytochrome Cbb3 oxidase (Ubiquinol), periplasmatic
   4 proton [cytosol] + 0.5 O2 [cytosol] + Ubiquinol-8 [cytosol] => Water [cytosol] + 4 proton [periplasm] + Ubiquinone-8 [cytosol]

59. CD6168 Glucuronide beta-glucuronidase
   CD6168 Glucuronide + Water => CD6168 + D-glucuronate + 2 proton  (cytosol)
   Genes: 1169398.3.1486_56.peg

60. Chloramphenicol 3-Glucuronide beta-glucuronidase
   Chloramphenicol 3-Glucuronide + Water => Chloramphenicol + D-glucuronate  (cytosol)
   Genes: 1169398.3.1486_56.peg

61. Carboxycelecoxib Glucuronide beta-glucuronidase
   Carboxycelecoxib Glucuronide + Water => Carboxycelecoxib + D-glucuronate + proton  (cytosol)
   Genes: 1169398.3.1486_56.peg

62. Celecoxib Glucuronide beta-glucuronidase
   Celecoxib Glucuronide + Water => Celecoxib + D-glucuronate  (cytosol)
   Genes: 1169398.3.1486_56.peg

63. Clopidogrel Acyl-Beta-D-Glucuronide beta-glucuronidase
   Clopidogrel Acyl-Beta-D-Glucuronide + Water => Clopidogrel Carboxylic Acid + D-glucuronate  (cytosol)
   Genes: 1169398.3.1486_56.peg

64. cerivastatin-M1-glucuronide beta-glucuronidase
   cerivastatin-M1-glucuronide + Water => cerivastatin-M1 + D-glucuronate  (cytosol)
   Genes: 1169398.3.1486_56.peg

65. cerivastatin-M23-glucuronide beta-glucuronidase
   cerivastatin-M23-glucuronide + Water => cerivastatin-M23 + D-glucuronate  (cytosol)
   Genes: 1169398.3.1486_56.peg

66. Deaminated Amiodarone Glucuronide (M14) beta-glucuronidase
   Deaminated Amiodarone Glucuronide (M14) + Water => Deaminated Amiodarone (M5) + D-glucuronate  (cytosol)
   Genes: 1169398.3.1486_56.peg

67. Diclofenac Acyl Glucuronide beta-glucuronidase
   Diclofenac Acyl Glucuronide + Water => Diclofenac + D-glucuronate + proton  (cytosol)
   Genes: 1169398.3.1486_56.peg

68. Di-N-Desethylamiodarone Glucuronide Conjugate (DDEA_Glc) beta-glucuronidase
   Di-N-Desethylamiodarone Glucuronide Conjugate (DDEA_Glc) + Water => Di-N-Desethylamiodarone (DDEA) + D-glucuronate  (cytosol)
   Genes: 1169398.3.1486_56.peg

69. Desmethylastemozole Glucuronide beta-glucuronidase
   Desmethylastemozole Glucuronide + Water => Desmethylastemizole + D-glucuronate  (cytosol)
   Genes: 1169398.3.1486_56.peg

70. Digoxin 16-Glucuronide beta-glucuronidase
   Digoxin 16-Glucuronide + Water => Digoxin + D-glucuronate + proton  (cytosol)
   Genes: 1169398.3.1486_56.peg

71. Deleobuvir Glucuronide beta-glucuronidase
   Deleobuvir Glucuronide + Water => Deleobuvir + D-glucuronate + 2 proton  (cytosol)
   Genes: 1169398.3.1486_56.peg

72. Donepezil Metabolite M11 beta-glucuronidase
   Donepezil Metabolite M11 + Water => 6-O-Desmethyldonepezil + D-glucuronate  (cytosol)
   Genes: 1169398.3.1486_56.peg

73. Donepezil Metabolite M12 beta-glucuronidase
   Donepezil Metabolite M12 + Water => 5-O-Desmethyl Donepezil + D-glucuronate  (cytosol)
   Genes: 1169398.3.1486_56.peg

74. Donepezil Metabolite M13 beta-glucuronidase
   Donepezil Metabolite M13 + Water => Donepezil Metabolite M9 + D-glucuronate  (cytosol)
   Genes: 1169398.3.1486_56.peg

75. Donepezil Metabolite M14 beta-glucuronidase
   Donepezil Metabolite M14 + Water => Donepezil Metabolite M9 + D-glucuronate  (cytosol)
   Genes: 1169398.3.1486_56.peg

76. Etravarine Dihydroxylated Glucuronide beta-glucuronidase
   Etravarine Dihydroxylated Glucuronide + Water => Etravarine Dihydroxylated (M4, M5, M6) + D-glucuronate + proton  (cytosol)
   Genes: 1169398.3.1486_56.peg

77. Dihydroxyvoriconazole Glucuronide beta-glucuronidase
   Dihydroxyvoriconazole Glucuronide + Water => Dihydroxyvoriconazole + D-glucuronate + proton  (cytosol)
   Genes: 1169398.3.1486_56.peg

78. Dextrorphan O-Glucuronide beta-glucuronidase
   Dextrorphan O-Glucuronide + Water => Dextrorphan + D-glucuronate + proton  (cytosol)
   Genes: 1169398.3.1486_56.peg

79. Efavirenz Glucuronide beta-glucuronidase
   Efavirenz Glucuronide + Water => Efavirenz + D-glucuronate + proton  (cytosol)
   Genes: 1169398.3.1486_56.peg

80. Eltrombopag Glucuronide (M2) beta-glucuronidase
   Eltrombopag Glucuronide (M2) + Water => Eltrombopag + D-glucuronate + proton  (cytosol)
   Genes: 1169398.3.1486_56.peg

81. Eltrombopag M4 (Glucuronide Conjugate) beta-glucuronidase
   Eltrombopag M4 (Glucuronide Conjugate) + Water => D-glucuronate + proton + Sb_Y (Intermediate Of M4)  (cytosol)
   Genes: 1169398.3.1486_56.peg

82. Estradiol-17-glucuronide beta-glucuronidase
   17beta-estradiol 3-glucosiduronic acid + Water => Estradiol c + D-glucuronate + proton  (cytosol)
   Genes: 1169398.3.1486_56.peg

83. Estriol-16-glucuronide beta-glucuronidase
   16-Glucuronide-estriol + Water => Estriol c + D-glucuronate + proton  (cytosol)
   Genes: 1169398.3.1486_56.peg

84. Estrone-3-glucuronide beta-glucuronidase
   estrone 3-glucosiduronic acid + Water => Estrone cytosol + D-glucuronate + proton  (cytosol)
   Genes: 1169398.3.1486_56.peg

85. Ezetimibe Glucuronide beta-glucuronidase
   Ezetimibe Glucuronide + Water => Ezetimibe + D-glucuronate  (cytosol)
   Genes: 1169398.3.1486_56.peg

86. Cytosine Deaminase (5-Fluorocytosine)
   5-Fluorocytosine + Water + proton => 5-Fluorouracil + Ammonium  (cytosol)
   Genes: 1169398.3.252.peg

87. Cytosine Deaminase (5-Fluorocytosine), periplasmatic
   5-Fluorocytosine + Water + proton => 5-Fluorouracil + Ammonium  (periplasm)

88. fluvstatin-glucuronide beta-glucuronidase
   fluvstatin-glucuronide + Water => fluvastatin + D-glucuronate  (cytosol)
   Genes: 1169398.3.1486_56.peg

89. des-isopropyl-dihydro-fluvastatin-tetranor-glucuronide beta-glucuronidase
   des-isopropyl-dihydro-fluvastatin-tetranor-glucuronide + Water => des-isopropyl-dihydro-fluvastatin-tetranor + D-glucuronate  (cytosol)
   Genes: 1169398.3.1486_56.peg

90. Galantamine Glucuronide beta-glucuronidase
   Galantamine Glucuronide + Water => D-glucuronate + Galantamine  (cytosol)
   Genes: 1169398.3.1486_56.peg

91. Gemfibrozil 1-O-Beta-Glucuronide beta-glucuronidase
   Gemfibrozil 1-O-Beta-Glucuronide + Water => D-glucuronate + Gemfibrozil + proton  (cytosol)
   Genes: 1169398.3.1486_56.peg

92. M3 Glucuronide beta-glucuronidase
   M3 Glucuronide + Water => D-glucuronate + Gemfibrozil M3 (Benzoic Acid Metabolite) + proton  (cytosol)
   Genes: 1169398.3.1486_56.peg

93. M2 Glucuronide beta-glucuronidase
   M2 Glucuronide + Water => D-glucuronate + Gemfibrozil M2 (Benzyl Alcohol Metabolite) + proton  (cytosol)
   Genes: 1169398.3.1486_56.peg

94. M1 Glucuronide beta-glucuronidase
   M1 Glucuronide + Water => D-glucuronate + Gemfibrozil M1 (4-Ring Hydroxylated Metabolite) + proton  (cytosol)
   Genes: 1169398.3.1486_56.peg

95. glucuronide-thiomethyl-acetaminophen conjugate beta-glucuronidase
   glucuronide-thiomethyl-acetaminophen conjugate + Water => D-glucuronate + thiomethyl-conjugate-acetaminophen  (cytosol)
   Genes: 1169398.3.1486_56.peg

96. H+/K+ Gastric/Non-Gastric P-ATPase And ABC ATPase, periplasmatic, EC 3.6.3.10, 3.6.3.12
   ATP [cytosol] + Water [cytosol] + potassium [periplasm] => ADP [cytosol] + proton [periplasm] + potassium [cytosol] + hydrogenphosphate [cytosol]

97. Hesperetin 3 7-Diglucuronide beta-glucuronidase
   Water + Hesperetin 3,7-Diglucuronide => D-glucuronate + Hesperetin 7-O-Glucuronide (Aglycone Of Hesperidin)  (cytosol)
   Genes: 1169398.3.1486_56.peg

98. Hesperetin 7-O-Glucuronide (Aglycone Of Hesperidin) beta-glucuronidase
   Water + Hesperetin 7-O-Glucuronide (Aglycone Of Hesperidin) => D-glucuronate + Hesperetin  (cytosol)
   Genes: 1169398.3.1486_56.peg

99. Hesperetin 3 7-Diglucuronide beta-glucuronidase
   Water + Hesperetin 3,7-Diglucuronide => D-glucuronate + Hesperetin 3-O-Glucuronide (Aglycone Of Hesperidin)  (cytosol)
   Genes: 1169398.3.1486_56.peg

100. Hesperetin 3-O-Glucuronide (Aglycone Of Hesperidin) beta-glucuronidase
   Water + Hesperetin 3-O-Glucuronide (Aglycone Of Hesperidin) => D-glucuronate + Hesperetin  (cytosol)
   Genes: 1169398.3.1486_56.peg

101. Hesperetin 3-O-Glucuronide 7-Sulfate beta-glucuronidase
   Water + Hesperetin 3-O-Glucuronide 7-Sulfate => D-glucuronate + proton + Hesperetin 7-O-Sulfate  (cytosol)
   Genes: 1169398.3.1486_56.peg

102. Hesperetin 7-O-Glucuronide 3-Sulfate beta-glucuronidase
   Water + Hesperetin 7-O-Glucuronide 3-Sulfate => D-glucuronate + proton + Hesperetin 3-O-Sulfate  (cytosol)
   Genes: 1169398.3.1486_56.peg

103. ibuprofen acyl glucuronide beta-glucuronidase
   Water + ibuprofen acyl glucuronide => D-glucuronate + proton + ibuprofen-S  (cytosol)
   Genes: 1169398.3.1486_56.peg

104. Indomethacin Glucuronide beta-glucuronidase
   Water + Indomethacin Glucuronide => D-glucuronate + proton + Indomethacin  (cytosol)
   Genes: 1169398.3.1486_56.peg

105. Indanyl Glucuronide M1 beta-glucuronidase
   Water + Indanyl Glucuronide M1 => D-glucuronate + proton + Indinavir  (cytosol)
   Genes: 1169398.3.1486_56.peg

106. 5-aminosalicylic acid acetylation
   Acetyl-CoA + Isoniazid <=> N-Acetylisoniazid + Coenzyme A  (cytosol)
   Genes: 1169398.3.1325_48.peg

107. Isosorbide 5-Mononitrate 2-Beta-D-Glucuronide beta-glucuronidase
   Water + Isosorbide 5-Mononitrate 2-Beta-D-Glucuronide => D-glucuronate + Isosorbide 5-Mononitrate  (cytosol)
   Genes: 1169398.3.1486_56.peg

108. Ketoprofen Glucuronide beta-glucuronidase
   Water + Ketoprofen Glucuronide => D-glucuronate + proton + Ketoprofen (2-(3-Benzoylphenyl)Propionic Acid)  (cytosol)
   Genes: 1169398.3.1486_56.peg

109. Losartan-N1-glucuronide beta-glucuronidase
   Water + Losartan-N1-glucuronide => D-glucuronate + proton + Losartan  (cytosol)
   Genes: 1169398.3.1486_56.peg

110. Losartan-M4 (glucuronide derivative) beta-glucuronidase
   Water + Losartan-M4 (glucuronide derivative) => D-glucuronate + proton + Losartan-E3174/ losartan-M6  (cytosol)
   Genes: 1169398.3.1486_56.peg

111. Losartan-N2-glucuronide / Losartan-M7 beta-glucuronidase
   Water + Losartan-N2-glucuronide / Losartan-M7 => D-glucuronate + proton + Losartan  (cytosol)
   Genes: 1169398.3.1486_56.peg

112. Midazolam-glucuronide beta-glucuronidase
   Water + Midazolam-Glucuronide => D-glucuronate + proton + Midazolam  (cytosol)
   Genes: 1169398.3.1486_56.peg

113. Midazolam Glucuronide beta-glucuronidase
   Water + Midazolam Glucuronide => D-glucuronate + Midazolam  (cytosol)
   Genes: 1169398.3.1486_56.peg

114. Misonidazole Glucuronide beta-glucuronidase
   Water + Misonidazole Glucuronide => D-glucuronate + Misonidazole  (cytosol)
   Genes: 1169398.3.1486_56.peg

115. Morphine 3-Glucuronide beta-glucuronidase
   Water + Morphine 3-Glucuronide => D-glucuronate + proton + Morphine  (cytosol)
   Genes: 1169398.3.1486_56.peg

116. Morphine 6-Glucuronide beta-glucuronidase
   Water + Morphine 6-Glucuronide => D-glucuronate + proton + Morphine  (cytosol)
   Genes: 1169398.3.1486_56.peg

117. Metronidazole Beta-D-Glucuronide beta-glucuronidase
   Water + Metronidazole Beta-D-Glucuronide => D-glucuronate + Metronidazole  (cytosol)
   Genes: 1169398.3.1486_56.peg

118. Nisoldipine (M5) Glucuronide beta-glucuronidase
   Water + Nisoldipine (M5) Glucuronide => D-glucuronate + proton + Nisoldipine (M5)  (cytosol)
   Genes: 1169398.3.1486_56.peg

119. Norverapamil Glucuronide beta-glucuronidase
   Water + proton + Norverapamil Glucuronide => D-glucuronate + Norverapamil  (cytosol)
   Genes: 1169398.3.1486_56.peg

120. beta-glucuronidase reaction product export Norverapamil, periplasmatic
   Norverapamil [cytosol] => Norverapamil [periplasm]

121. N-Hydroxylated Phenacetin Glucuronide beta-glucuronidase
   N-Hydroxylated Phenacetin Glucuronide + Water => N-Hydroxylated Phenacetin + D-glucuronate  (cytosol)
   Genes: 1169398.3.1486_56.peg

122. O-Desmethylepigalantamine Glucuronide beta-glucuronidase
   Water + O-Desmethylepigalantamine Glucuronide => D-glucuronate + O-Desmethylepigalantamine  (cytosol)
   Genes: 1169398.3.1486_56.peg

123. O-Desmethylgalantamine Glucuronide beta-glucuronidase
   Water + O-Desmethylgalantamine Glucuronide => D-glucuronate + O-Desmethylgalantamine  (cytosol)
   Genes: 1169398.3.1486_56.peg

124. Etravarine Monohydroxylated Glucuronide (M7) beta-glucuronidase
   Water + Etravarine Monohydroxylated Glucuronide (M7) => D-glucuronate + proton + Etravarine Monohydroxylated (M1, M2, M3)  (cytosol)
   Genes: 1169398.3.1486_56.peg

125. Phenobarbital O-Glucuronide beta-glucuronidase
   Water + Phenobarbital O-Glucuronide => D-glucuronate + P-Hydroxyphenobarbital  (cytosol)
   Genes: 1169398.3.1486_56.peg

126. 3-(3-Hydroxyphenyl)Propionate Glucuronide beta-glucuronidase
   Water + 3-(3-Hydroxyphenyl)Propionate Glucuronide => D-glucuronate + p-hydroxyphenylpropionic acid  (cytosol)
   Genes: 1169398.3.1486_56.peg

127. Phenacetin Glucuronide beta-glucuronidase
   Water + Phenacetin Glucuronide => N-Hydroxylated Phenacetin + D-glucuronate  (cytosol)
   Genes: 1169398.3.1486_56.peg

128. Probenecid Acyl Beta-D-Glucuronide beta-glucuronidase
   Water + Probenecid Acyl Beta-D-Glucuronide => D-glucuronate + proton + Probenecid  (cytosol)
   Genes: 1169398.3.1486_56.peg

129. Prontosil Glucuronide beta-glucuronidase
   Water + Prontosil Glucuronide => D-glucuronate + Prontosil  (cytosol)
   Genes: 1169398.3.1486_56.peg

130. Propranolol Glucuronide beta-glucuronidase
   Water + Propranolol Glucuronide => D-glucuronate + Propranolol  (cytosol)
   Genes: 1169398.3.1486_56.peg

131. Paroxetine Mii Glucuronide beta-glucuronidase
   Water + Paroxetine Mii Glucuronide => D-glucuronate + proton + Paroxetine Mii  (cytosol)
   Genes: 1169398.3.1486_56.peg

132. Paroxetine Mi Glucuronide beta-glucuronidase
   Water + Paroxetine Mi Glucuronide => D-glucuronate + proton + Paroxetine Mi  (cytosol)
   Genes: 1169398.3.1486_56.peg

133. pitavastatin-glucuronide beta-glucuronidase
   2 Water + pitavastatin-glucuronide => 2 D-glucuronate + 2 proton + pitavastatin  (cytosol)
   Genes: 1169398.3.1486_56.peg

134. pravastatin glucuronide beta-glucuronidase
   Water + pravastatin glucuronide => D-glucuronate + pravastatin  (cytosol)
   Genes: 1169398.3.1486_56.peg

135. Lactam N-Glucuronide Of R406 beta-glucuronidase
   Water + Lactam N-Glucuronide Of R406 => D-glucuronate + proton + R406  (cytosol)
   Genes: 1169398.3.1486_56.peg

136. Glucuronide R529 beta-glucuronidase
   Water + Glucuronide R529 => D-glucuronate + proton + R529  (cytosol)
   Genes: 1169398.3.1486_56.peg

137. Regorafenib-glucuronide beta-glucuronidase
   Water + regorafenib-N-ß-glucuronide => D-glucuronate + proton + Regorafenib  (cytosol)
   Genes: 1169398.3.1486_56.peg

138. Repaglinide Acyl-Beta-D-Glucuronide beta-glucuronidase
   Water + Repaglinide Acyl-Beta-D-Glucuronide => D-glucuronate + proton + Repaglinide  (cytosol)
   Genes: 1169398.3.1486_56.peg

139. SKF 104557 Carbamyl Glucuronide beta-glucuronidase
   Water + SKF 104557 Carbamyl Glucuronide => Carbon dioxide + D-glucuronate + proton + SKF 104557 (N-Despropyl Ropinirole)  (cytosol)
   Genes: 1169398.3.1486_56.peg

140. SKF 96990 Glucuronide beta-glucuronidase
   Water + SKF 96990 Glucuronide => D-glucuronate + SKF 96990  (cytosol)
   Genes: 1169398.3.1486_56.peg

141. SKF 89124 Glucuronide beta-glucuronidase
   Water + SKF 89124 Glucuronide => D-glucuronate + Hydroxy Ropinirole  (cytosol)
   Genes: 1169398.3.1486_56.peg

142. rosuvastatin-glucuronide beta-glucuronidase
   2 Water + rosuvastatin-glucuronide => 2 D-glucuronate + 2 proton + rosuvastatin  (cytosol)
   Genes: 1169398.3.1486_56.peg

143. R-6-Hydroxywarfarin Glucuronate beta-glucuronidase
   R-6-Hydroxywarfarin Glucuronate + Water => R-6-Hydroxywarfarin + D-glucuronate + 2 proton  (cytosol)
   Genes: 1169398.3.1486_56.peg

144. R-7-Hydroxy Warfarin Glucuronate beta-glucuronidase
   R-7-Hydroxy Warfarin Glucuronate + Water => R-7-Hydroxywarfarin + D-glucuronate + 2 proton  (cytosol)
   Genes: 1169398.3.1486_56.peg

145. R-8-Hydroxywarfarin Glucuronate beta-glucuronidase
   R-8-Hydroxywarfarin Glucuronate + Water => R-8-Hydroxywarfarin + D-glucuronate + 2 proton  (cytosol)
   Genes: 1169398.3.1486_56.peg

146. SCH 488128 beta-glucuronidase
   Water + SCH 488128 => Ezetimibe + D-glucuronate  (cytosol)
   Genes: 1169398.3.1486_56.peg

147. SCH 57871 Glucuronide beta-glucuronidase
   Water + SCH 57871 Glucuronide => D-glucuronate + SCH 57871  (cytosol)
   Genes: 1169398.3.1486_56.peg

148. Selenate reductase (2-demethylmenaquinone), periplasmatic
   2-Demethylmenaquinol 8 [cytosol] + selenate [periplasm] => 2-Demethylmenaquinone 8 [cytosol] + Water [periplasm] + selenite [periplasm]

149. Selenate reductase (Menaquinol), periplasmatic
   Menaquinol 8 [cytosol] + selenate [periplasm] => Water [periplasm] + Menaquinone 8 [cytosol] + selenite [periplasm]

150. Nw 1689 Acyl Glucuronide beta-glucuronidase
   Water + Nw 1689 Acyl Glucuronide => D-glucuronate + proton + Nw 1689 (N-Dealkylated Safinamide)  (cytosol)
   Genes: 1169398.3.1486_56.peg

151. Sulfathiazole Glucuronide beta-glucuronidase
   Water + Sulfathiazole Glucuronide => D-glucuronate + Sulfathiazole  (cytosol)
   Genes: 1169398.3.1486_56.peg

152. simvastatin-acyl-glucuronide beta-glucuronidase
   Water + simvastatin-acyl-glucuronide => D-glucuronate + proton + simvastatin dihydroxy acid form  (cytosol)
   Genes: 1169398.3.1486_56.peg

153. 2-Sulfamoylacetylphenol Glucuronide beta-glucuronidase
   Water + 2-Sulfamoylacetylphenol Glucuronide => D-glucuronate + proton + 2-Sulfamoylacetylphenol  (cytosol)
   Genes: 1169398.3.1486_56.peg

154. SN38 glucuronide beta-glucuronidase
   Water + SN38 glucuronide => D-glucuronate + proton + SN-38  (cytosol)
   Genes: 1169398.3.1486_56.peg

155. Sulfinpyrazone Glucuronide beta-glucuronidase
   Water + Sulfinpyrazone Glucuronide => D-glucuronate + Sulfinpyrazone  (cytosol)
   Genes: 1169398.3.1486_56.peg

156. Sulfinpyrazone Sulfone Glucuronide beta-glucuronidase
   Water + Sulfinpyrazone Sulfone Glucuronide => D-glucuronate + Sulfinpyrazone Sulfone  (cytosol)
   Genes: 1169398.3.1486_56.peg

157. Sitagliptin M3 (Ether Glucuronide Conjugate Of A Hydroxylated Derivative) beta-glucuronidase
   Water + Sitagliptin M3 (Ether Glucuronide Conjugate Of A Hydroxylated Derivative) => D-glucuronate + Sitagliptin  (cytosol)
   Genes: 1169398.3.1486_56.peg

158. Sitagliptin M4 (N-Carbomyl Glucuronide Conjugate) beta-glucuronidase
   Water + proton + Sitagliptin M4 (N-Carbomyl Glucuronide Conjugate) => Carbon dioxide + D-glucuronate + Sitagliptin  (cytosol)
   Genes: 1169398.3.1486_56.peg

159. S-4-Hydroxywarfarin Glucuronate beta-glucuronidase
   S-4-Hydroxywarfarin Glucuronate + Water => S-4-Hydroxywarfarin + D-glucuronate + 2 proton  (cytosol)
   Genes: 1169398.3.1486_56.peg

160. S-6-Hydroxywarfarin Glucuronate beta-glucuronidase
   S-6-Hydroxywarfarin Glucuronate + Water => S-6-Hydroxywarfarin + D-glucuronate + 2 proton  (cytosol)
   Genes: 1169398.3.1486_56.peg

161. N-(2-Methyl-3-Chlorophenyl)-Anthranilic Acid beta-glucuronidase
   Water + N-(2-Methyl-3-Chlorophenyl)-Anthranilic Acid => D-glucuronate + proton + Tolfenamic Acid  (cytosol)
   Genes: 1169398.3.1486_56.peg

162. Troglitazone Glucuronide beta-glucuronidase
   Water + Troglitazone Glucuronide => D-glucuronate + Troglitazone  (cytosol)
   Genes: 1169398.3.1486_56.peg

163. NAD(P) transhydrogenase, periplasmatic, EC 1.6.1.1
   2 proton [periplasm] + Nicotinamide adenine dinucleotide - reduced [cytosol] + Nicotinamide adenine dinucleotide phosphate [cytosol] => 2 proton [cytosol] + Nicotinamide adenine dinucleotide [cytosol] + Nicotinamide adenine dinucleotide phosphate - reduced [cytosol]

164. N-(2-Hydroxymethyl-3-Chlorophenyl)-Anthranilic Acid beta-glucuronidase
   Water + N-(2-Hydroxymethyl-3-Chlorophenyl)-Anthranilic Acid => D-glucuronate + proton + Tolfenamic Acid 2  (cytosol)
   Genes: 1169398.3.1486_56.peg

165. N-(2-Hydroxymethyl-3-Chloro-4-Hydroxyphenyl)-Anthranilic Acid beta-glucuronidase
   Water + N-(2-Hydroxymethyl-3-Chloro-4-Hydroxyphenyl)-Anthranilic Acid => D-glucuronate + proton + Tolfenamic Acid 2A  (cytosol)
   Genes: 1169398.3.1486_56.peg

166. N-(2-Formyl-3-Chlorophenyl) Anthranilic Acid beta-glucuronidase
   Water + N-(2-Formyl-3-Chlorophenyl) Anthranilic Acid => D-glucuronate + proton + Tolfenamic Acid 3  (cytosol)
   Genes: 1169398.3.1486_56.peg

167. Tolfenamic Acid M4A beta-glucuronidase
   Water + Tolfenamic Acid M4A => D-glucuronate + proton + Tolfenamic Acid 1A  (cytosol)
   Genes: 1169398.3.1486_56.peg

168. N-(2-Methyl-3- Chloro-4-Hydroxyphenyl)-Anthranilic Acid beta-glucuronidase
   Water + N-(2-Methyl-3- Chloro-4-Hydroxyphenyl)-Anthranilic Acid => D-glucuronate + proton + Tolfenamic Acid 1A  (cytosol)
   Genes: 1169398.3.1486_56.peg

169. Tolfenamic Acid M5A beta-glucuronidase
   Water + Tolfenamic Acid M5A => D-glucuronate + Tolfenamic Acid 1B  (cytosol)
   Genes: 1169398.3.1486_56.peg

170. Tolfenamic Acid M5B beta-glucuronidase
   Water + Tolfenamic Acid M5B => D-glucuronate + N-(2-Methyl-3-Chloro-5-Hydroxyphenyl)-Anthranilic Acid  (cytosol)
   Genes: 1169398.3.1486_56.peg

171. N-(2-Methyl-3-Chloro-5-Hydroxyphenyl)-Anthranilic Acid beta-glucuronidase
   Water + N-(2-Methyl-3-Chloro-5-Hydroxyphenyl)-Anthranilic Acid => D-glucuronate + proton + Tolfenamic Acid 1B  (cytosol)
   Genes: 1169398.3.1486_56.peg

172. N-(2-Carboxy-3-Chlorophenyl)-Anthranilic Acid beta-glucuronidase
   Water + N-(2-Carboxy-3-Chlorophenyl)-Anthranilic Acid => D-glucuronate + proton + Tolfenamic Acid 4  (cytosol)
   Genes: 1169398.3.1486_56.peg

173. N-(2-Methyl-3-Chloro-4-Metoxyphenyl)-Anthranilic Acid beta-glucuronidase
   Water + N-(2-Methyl-3-Chloro-4-Metoxyphenyl)-Anthranilic Acid => D-glucuronate + proton + Tolfenamic Acid 1X  (cytosol)
   Genes: 1169398.3.1486_56.peg

174. Telmisartan Glucuronide beta-glucuronidase
   Water + Telmisartan Glucuronide => D-glucuronate + proton + Telmisartan  (cytosol)
   Genes: 1169398.3.1486_56.peg

175. Tolcapone N-Acetyl Amino Glucuronide beta-glucuronidase
   Water + Tolcapone N-Acetyl Amino Glucuronide => D-glucuronate + Tolcapone N-Acetyl Amino Metabolite  (cytosol)
   Genes: 1169398.3.1486_56.peg

176. Tolcapone Amine Glucuronide beta-glucuronidase
   Water + Tolcapone Amine Glucuronide => D-glucuronate + Tolcapone Amine Derivative  (cytosol)
   Genes: 1169398.3.1486_56.peg

177. Tolcapone 3-Beta-D-Glucuronide beta-glucuronidase
   Water + Tolcapone 3-Beta-D-Glucuronide => D-glucuronate + Tolcapone  (cytosol)
   Genes: 1169398.3.1486_56.peg

178. Tempol 1-O-Glucuronide And 4-O-Glucoside beta-glucuronidase
   Water + Tempol 1-O-Glucuronide And 4-O-Glucoside => D-glucuronate + proton + Tempol 4-O-Glucoside  (cytosol)
   Genes: 1169398.3.1486_56.peg

179. Tempol 4-O-Glucuronide beta-glucuronidase
   Water + Tempol 4-O-Glucuronide => D-glucuronate + proton + Tempol Hydroxylamine  (cytosol)
   Genes: 1169398.3.1486_56.peg

180. thiomethyl-sulphoxide-acetaminophen-glucuronide beta-glucuronidase
   Water + thiomethyl-sulphoxide-acetaminophen-glucuronide => D-glucuronate + thiomethyl-sulphoxide-conjugate-acetaminophen  (cytosol)
   Genes: 1169398.3.1486_56.peg

181. Eltrombopag M3 (Glucuronide Conjugate) beta-glucuronidase
   2 S-Adenosyl-L-homocysteine + Eltrombopag M3 (Glucuronide Conjugate) + 4 proton + 2 Nicotinamide adenine dinucleotide - reduced => 2 S-Adenosyl-L-methionine + D-glucuronate + 2 Nicotinamide adenine dinucleotide + Sb-611855 (Intermediate Of M3)  (cytosol)
   Genes: 1169398.3.1486_56.peg

182. glucuronide-conjugate of 3-methoxy-acetaminophen beta-glucuronidase
   S-Adenosyl-L-methionine + glucuronide-conjugate of 3-methoxy-acetaminophen + Water => 3-methoxy-acetaminophen + S-Adenosyl-L-homocysteine + D-glucuronate + proton  (cytosol)
   Genes: 1169398.3.1486_56.peg

Genes: 1169398.3.1486_56.peg, 1169398.3.2127_36.peg, 1169398.3.1325_48.peg, 1169398.3.252.peg

Subsystem: Drug metabolism